L-ornithine degradation II (Stickland reaction) in an organism or community that the file does not name
Subsystem of akk_GCF_026072915.1 (Zhangjyfree/fast-mic-manuscript), a genome-scale metabolic model of an organism or community that the file does not name. It holds 6 reactions and 4 genes.

1. glutamine racemase, EC 5.1.1.10, 5.1.1.1
   L-Glutamine <-> D-Glutamine  (cytosol)
   Genes: NZ_AP025943_1_2009 or NZ_AP025943_1_2188 or NZ_AP025943_1_2434

2. serine racemase, EC 5.1.1.10, 5.1.1.1
   L-Serine <-> D-Serine  (cytosol)
   Genes: NZ_AP025943_1_2009 or NZ_AP025943_1_2188 or NZ_AP025943_1_2434

3. ornithine racemase, EC 5.1.1.10, 5.1.1.1
   Ornithine <-> D-Ornithine  (cytosol)
   Genes: NZ_AP025943_1_2009 or NZ_AP025943_1_2188 or NZ_AP025943_1_2434

4. 2-Amino-3-mercaptopropionic acid racemase, EC 5.1.1.10, 5.1.1.1
   L-Cysteine <-> D-Cysteine  (cytosol)
   Genes: NZ_AP025943_1_2009 or NZ_AP025943_1_2188 or NZ_AP025943_1_2434

5. Carbamoyl-phosphate:L-ornithine carbamoyltransferase, EC 2.1.3.3
   Carbamoylphosphate + Ornithine -> Phosphate + H+ + Citrulline  (cytosol)
   Genes: NZ_AP025943_1_2517

6. amino-acid racemase, EC 5.1.1.10, 5.1.1.1
   L-Amino acid <-> D-Amino acid  (cytosol)
   Genes: NZ_AP025943_1_2009 or NZ_AP025943_1_2188 or NZ_AP025943_1_2434